Phosphatidylcholine Biosynthesis PC(18:1(9Z)/20:0) (SMP0063846, PW064854)

Organism: Arabidopsis thaliana
Category: Metabolic

Description:
Phosphatidylcholines (PC) are a class of phospholipids that incorporate a phosphocholine headgroup into a diacylglycerol backbone. They are the most abundant phospholipid in eukaryotic cell membranes and has both structural and signalling roles. In eukaryotes, there exist two phosphatidylcholine biosynthesis pathways: the Kennedy pathway and the methylation pathway. The Kennedy pathway begins with the direct phosphorylation of free choline into phosphocholine followed by conversion into CDP-choline and subsequently phosphatidylcholine. It is the major synthesis route in animals. The methylation pathway involves the 3 successive methylations of phosphoethanolamine to form phosphocholine which is then funnelled into the Kennedy pathway to make phosphatidylcholine. In plants, phosphatidylcholine biosynthesis is implemented using a mix between the two pathways. An alternative of the methylation pathway uses phosphatidylethanolamine as a starting compound, but no enzyme has been found in Arabidopsis to catalyze the first methylation to form phosphatidyl-N-methylethanolamine. Many enzymes involved in this pathway are localized to the cell membrane but are not drawn as such for clarity. Instead, they are indicated with a dark green colour and appear to be free floating in the cytosol. The first reaction of the Kennedy pathway involves the membrane-localized enzyme choline/ethanolamine kinase catalyzing the conversion of choline into phosphocholine. Second, choline-phosphate cytidylyltransferase catalyzes the conversion of phosphocholine to CDP-choline. Last, choline/ethanolaminephosphotransferase, localized to the cell membrane, catalyzes phosphatidylcholine biosynthesis from CDP-choline. It requires either magnesium or manganese ions as cofactors. Note that phosphatidylcholine can be converted to either phosphocholine by a non-specific phospholipase or converted to choline by phospholipase D. Phosphocholine can also be converted to choline via phosphoethanolamine/phosphocholine phosphatase. The methylation pathway begins with serine decarboxylase catalyzing the biosynthesis of ethanolamine from serine. It requires pyridoxal 5'-phosphate as a cofactor. Next, choline/ethanolamine kinase, localized to the cell membrane, catalyzes the conversion of ethanolamine to phosphoethanolamine. Phosphoethanolamine N-methyltransferase (PEAMT), located in the cytosol, then catalyzes three sequential N-methylation steps to convert phosphoethanolamine to phosphocholine. PEAMT uses S-adenosyl-L-methionine as a methyl donor. Phosphocholine then enters the Kennedy pathway. Alternatively, in a subpathway parallel to the Kennedy pathway, phosphoethanolamine can be converted into phosphatidylethanolamine. Phosphatidylethanolamine is also synthesized from phosphatidylserine in the endoplasmic reticulum by phosphatidylserine decarboxylase. Note that phosphatidylethanolamine can be converted to either phosphoethanolamine by a non-specific phospholipase or converted to ethanolamine by phospholipase D. The two methylated intermediates N-methylethanolamine phosphate and N-dimethylethanolamine phosphate can also undergo reactions parallel to the Kennedy pathway to form the methylated intermediates of phosphatidylethanolamine (otherwise catalyzed by phosphatidyl-N-methylethanolamine N-methyltransferase, localized to the endoplasmic reticulum membrane, to form phosphatidylcholine).

Proteins:
choline-phosphate cytidylyltransferase 1 (CCT1, Q9ZV56); choline/ethanolamine kinase (CK1, Q9M9H6); serine decarboxylase (EMB1075, Q9MA74); phosphoethanolamine/phosphocholine phosphatase (PEPC1, Q9FZ62); phosphoethanolamine N-methyltransferase 1 (XPL1, Q9FR44); phospholipase D alpha (PLDALPHA1, Q38882); phosphatidyl-N-methylethanolamine N-methyltransferase (PLMT, Q9SAH5); phosphatidylserine decarboxylase proenzyme 3 (PSD3, A4GNA8); non-specific phospholipase C4 (NPC4, Q9SRQ7); choline/ethanolaminephosphotransferase 1 (AAPT1, O82567); ethanolamine-phosphate cytidylyltransferase (PECT1, Q9ZVI9)

Metabolites:
Adenosine diphosphate; Adenosine triphosphate; CDP-Choline; CDP-Ethanolamine; CDP-N-dimethylethanolamine; CDP-N-methylethanolamine; Carbon dioxide; Choline; Cytidine monophosphate; Cytidine triphosphate; DG(18:1(9Z)/20:0/0:0); Ethanolamine; Hydrogen Ion; L-Serine; N-dimethylethanolamine phosphate; N-methylethanolamine phosphate; O-Phosphoethanolamine; PA(18:1(9Z)/20:0); PC(18:1(9Z)/20:0); PE(18:1(9Z)/20:0); PE-NMe(18:1(9Z)/20:0); PE-NMe2(18:1(9Z)/20:0); PS(18:1(9Z)/20:0); Phosphorylcholine; Pyrophosphate; S-Adenosylhomocysteine; S-Adenosylmethionine; Water

Reactions:
1. Hydrogen Ion + L-Serine => Ethanolamine + Carbon dioxide; catalyst: serine decarboxylase (EMB1075); EC 4.1.1.-
2. Ethanolamine + Adenosine triphosphate => Adenosine diphosphate + Hydrogen Ion + O-Phosphoethanolamine; catalyst: choline/ethanolamine kinase (CK1); EC 2.7.1.82
3. O-Phosphoethanolamine + S-Adenosylmethionine => S-Adenosylhomocysteine + Hydrogen Ion + N-methylethanolamine phosphate; catalyst: phosphoethanolamine N-methyltransferase 1 (XPL1); EC 2.1.1.103
4. N-methylethanolamine phosphate + S-Adenosylmethionine => S-Adenosylhomocysteine + Hydrogen Ion + N-dimethylethanolamine phosphate; catalyst: phosphoethanolamine N-methyltransferase 1 (XPL1); EC 2.1.1.103
5. N-dimethylethanolamine phosphate + S-Adenosylmethionine => S-Adenosylhomocysteine + Hydrogen Ion + Phosphorylcholine; catalyst: phosphoethanolamine N-methyltransferase 1 (XPL1)
6. Water + Phosphorylcholine => Choline + Pyrophosphate; catalyst: phosphoethanolamine/phosphocholine phosphatase (PEPC1); EC 3.1.3.75
7. Choline + Adenosine triphosphate => Adenosine diphosphate + Phosphorylcholine; catalyst: choline/ethanolamine kinase (CK1)
8. Cytidine triphosphate + Phosphorylcholine => CDP-Choline + Pyrophosphate; catalyst: choline-phosphate cytidylyltransferase 1 (CCT1); EC 2.7.7.15
9. Cytidine triphosphate + Hydrogen Ion + N-dimethylethanolamine phosphate => CDP-N-dimethylethanolamine + Pyrophosphate; catalyst: choline-phosphate cytidylyltransferase 1 (CCT1); EC 2.7.7.-
10. Cytidine triphosphate + Hydrogen Ion + N-methylethanolamine phosphate => CDP-N-methylethanolamine + Pyrophosphate; catalyst: choline-phosphate cytidylyltransferase 1 (CCT1); EC 2.7.7.57
11. Cytidine triphosphate + O-Phosphoethanolamine => CDP-Ethanolamine + Pyrophosphate; catalyst: ethanolamine-phosphate cytidylyltransferase (PECT1); EC 2.7.7.14
12. PS(18:1(9Z)/20:0) => PE(18:1(9Z)/20:0) + Carbon dioxide; catalyst: phosphatidylserine decarboxylase proenzyme 3 (PSD3)
13. Transport: PE(18:1(9Z)/20:0) [Endoplasmic Reticulum] => PE(18:1(9Z)/20:0) [Cytoplasm]
14. Water + PE(18:1(9Z)/20:0) => DG(18:1(9Z)/20:0/0:0) + O-Phosphoethanolamine; catalyst: non-specific phospholipase C4 (NPC4)
15. CDP-Ethanolamine + DG(18:1(9Z)/20:0/0:0) => Cytidine monophosphate + PE(18:1(9Z)/20:0); catalyst: choline/ethanolaminephosphotransferase 1 (AAPT1)
16. Water + PE(18:1(9Z)/20:0) => Ethanolamine + PA(18:1(9Z)/20:0); catalyst: phospholipase D alpha (PLDALPHA1)
17. CDP-N-dimethylethanolamine + DG(18:1(9Z)/20:0/0:0) => Cytidine monophosphate + PE-NMe2(18:1(9Z)/20:0) + Hydrogen Ion; catalyst: choline/ethanolaminephosphotransferase 1 (AAPT1); EC 2.7.8.-
18. Transport: PE-NMe2(18:1(9Z)/20:0) [Cytoplasm] => PE-NMe2(18:1(9Z)/20:0) [Endoplasmic Reticulum]
19. PE-NMe2(18:1(9Z)/20:0) + S-Adenosylmethionine => PC(18:1(9Z)/20:0) + S-Adenosylhomocysteine; catalyst: phosphatidyl-N-methylethanolamine N-methyltransferase (PLMT)
20. Transport: PC(18:1(9Z)/20:0) [Endoplasmic Reticulum] => PC(18:1(9Z)/20:0) [Cytoplasm]
21. PC(18:1(9Z)/20:0) + Water => DG(18:1(9Z)/20:0/0:0) + Phosphorylcholine; catalyst: non-specific phospholipase C4 (NPC4)
22. DG(18:1(9Z)/20:0/0:0) + CDP-Choline => Cytidine monophosphate + PC(18:1(9Z)/20:0) + Hydrogen Ion; catalyst: choline/ethanolaminephosphotransferase 1 (AAPT1); EC 2.7.8.2
23. PC(18:1(9Z)/20:0) + Water => Hydrogen Ion + Choline + PA(18:1(9Z)/20:0); catalyst: phospholipase D alpha (PLDALPHA1)
24. DG(18:1(9Z)/20:0/0:0) + CDP-N-methylethanolamine => Cytidine monophosphate + PE-NMe(18:1(9Z)/20:0) + Hydrogen Ion; catalyst: choline/ethanolaminephosphotransferase 1 (AAPT1); EC 2.7.8.-
25. Transport: PE-NMe(18:1(9Z)/20:0) [Cytoplasm] => PE-NMe(18:1(9Z)/20:0) [Endoplasmic Reticulum]
26. PE-NMe(18:1(9Z)/20:0) + S-Adenosylmethionine => S-Adenosylhomocysteine + PE-NMe2(18:1(9Z)/20:0); catalyst: phosphatidyl-N-methylethanolamine N-methyltransferase (PLMT)

References:
PMID 25966764, PMID 22024570, PMID 22791820, PMID 17189343, PMID 22303259, PMID 15147879, PMID 11461929, PMID 23995083